Path2Models BMID000000140960: Glutathione metabolism
Organism: Streptococcus pneumoniae serotype 19F (strain G54)
10 reactions and 11 genes.
The model assigns no subsystems; reactions are grouped by the KEGG pathway of their KEGG reaction, so a group may be only a fragment of its pathway. Arrows are two-way because the pipeline did not curate directions.

1. 6-phospho-D-gluconate:NADP+ 2-oxidoreductase (decarboxylating), EC 1.1.1.-, 1.1.1.44
   CO(2) + D-ribulose 5-phosphate(2-) + NADPH ⇌ 6-phosphonatooxy-D-gluconate + NADP(+)  (intracellular)
   Genes: SPG_0341 or MetaCyc_GCA3_341_MONOMER
   KEGG R01528

2. D-glucose-6-phosphate:NADP+ 1-oxidoreductase, EC 1.1.1.49
   H(+) + 6-O-phosphono-D-glucono-1,5-lactone + NADPH ⇌ NADP(+) + beta-D-glucose 6-phosphate(2-)  (intracellular)
   Genes: SPG_1133 or MetaCyc_GCA3_1133_MONOMER
   KEGG R00835, R02736

3. glutathione:NADP+ oxidoreductase, EC 1.6.4.2, 1.8.1.7
   H(+) + glutathione disulfide(2-) + NADPH ⇌ NADP(+) + 2 glutathione  (intracellular)
   Genes: SPG_0714 or MetaCyc_GCA3_714_MONOMER
   KEGG R00115

4. glutathione:hydrogen-peroxide oxidoreductase, EC 1.11.1.9
   hydrogen peroxide + 2 glutathione ⇌ glutathione disulfide(2-) + 2 H2O  (intracellular)
   Genes: SPG_0284 or MetaCyc_GCA3_284_MONOMER
   KEGG R00274

5. glutathione:lipid-hydroperoxide oxidoreductase, EC 1.11.1.12
   lipid + glutathione disulfide(2-) + 2 H2O ⇌ alkyl hydroperoxide + 2 glutathione  (intracellular)
   Genes: MetaCyc_GCA3_284_MONOMER
   KEGG R03167

6. S-adenosylmethioninamine:spermidine 3-aminopropyltransferase, EC 2.5.1.16, 2.5.1.22
   H(+) + 5'-S-methyl-5'-thioadenosine + spermine(4+) ⇌ spermidine(3+) + S-adenosylmethioninaminium  (intracellular)
   Genes: SPG_0844 or MetaCyc_GCA3_844_MONOMER
   KEGG R02869

7. S-adenosylmethioninamine:putrescine 3-aminopropyltransferase, EC 2.5.1.16
   H(+) + spermidine(3+) + 5'-S-methyl-5'-thioadenosine ⇌ putrescine + S-adenosylmethioninaminium  (intracellular)
   Genes: SPG_0844 or MetaCyc_GCA3_844_MONOMER
   KEGG R01920

8. S-adenosylmethioninamine:cadaverine 3-aminopropyltransferase, EC 2.5.1.16
   H(+) + 5'-S-methyl-5'-thioadenosine + aminopropylcadaverine ⇌ S-adenosylmethioninaminium + cadaverine  (intracellular)
   Genes: SPG_0844
   KEGG R08359

9. R04951, EC 3.4.11.1, 3.4.11.2, 3.4.11.23, 3.4.13.-
   H2O + R-S-Cysteinylglycine ⇌ S-alkyl-L-cysteine + glycine  (intracellular)
   Genes: SPG_0727
   KEGG R04951

10. L-cysteinylglycine dipeptidase, EC 3.4.11.1, 3.4.11.2, 3.4.11.23, 3.4.13.-, 3.4.13.18, 3.4.13.3
   H2O + L-cysteinylglycine ⇌ glycine + L-cysteine zwitterion  (intracellular)
   Genes: SPG_0727
   KEGG R00899